AGORA 1.03 Haemophilus influenzae R2846: Transport, extracellular
Organism: Haemophilus influenzae R2846
135 reactions and 73 genes.

1. L-Dopa transport in via proton symport
   L-dopa [extracellular space] + H+ [extracellular space] → L-dopa [cytosol] + H+ [cytosol]

2. 4-aminobenzoic acid transport via proton symport
   4-Aminobenzoate [extracellular space] + H+ [extracellular space] → 4-Aminobenzoate [cytosol] + H+ [cytosol]

3. 4-Hydroxybenzoate transport via proton symport
   4-hydroxybenzoate [extracellular space] + H+ [extracellular space] ⇌ 4-hydroxybenzoate [cytosol] + H+ [cytosol]

4. L-Dopa transport in via proton symport
   5-hydroxy-L-tryptophan [extracellular space] + H+ [extracellular space] → 5-hydroxy-L-tryptophan [cytosol] + H+ [cytosol]

5. Acetaldehyde Reversible Transport
   acetaldehyde [extracellular space] ⇌ acetaldehyde [cytosol]

6. N-Acetyl-D-glucosamine transport via PEP:Pyr PTS
   N-acetyl-D-glucosamine [extracellular space] + Phosphoenolpyruvate [cytosol] → N-acetyl-D-glucosamine 6-phosphate(2-) [cytosol] + pyruvate [cytosol]
   Genes: unknown gene and g.545.peg.1645 and g.545.peg.1460 and unknown gene

7. N-acetylneuraminic acid uptake via ABC transporter
   N-acetylneuraminate [extracellular space] + ATP [cytosol] + H2O [cytosol] → N-acetylneuraminate [cytosol] + ADP [cytosol] + H+ [cytosol] + phosphate [cytosol]

8. Acetate Reversible Transport via Proton Symport
   acetate [extracellular space] + H+ [extracellular space] ⇌ acetate [cytosol] + H+ [cytosol]

9. L-alanyl-L-aspartate transport via ABC system
   L-alanyl-L-aspartate [extracellular space] + ATP [cytosol] + H2O [cytosol] → ADP [cytosol] + L-alanyl-L-aspartate [cytosol] + H+ [cytosol] + phosphate [cytosol]
   Genes: g.545.peg.933 or g.545.peg.619 or g.545.peg.799 or g.545.peg.148 or (g.545.peg.899 or g.545.peg.1098)

10. L-alanyl-L-glutamine transport via ABC system
   L-alanyl-L-glutamine [extracellular space] + ATP [cytosol] + H2O [cytosol] → ADP [cytosol] + L-alanyl-L-glutamine [cytosol] + H+ [cytosol] + phosphate [cytosol]
   Genes: g.545.peg.933 or g.545.peg.619 or g.545.peg.799 or g.545.peg.148 or (g.545.peg.1098 or g.545.peg.899)

11. L-alanyl-L-glutamate transport via ABC system
   L-alanyl-L-glutamate [extracellular space] + ATP [cytosol] + H2O [cytosol] → ADP [cytosol] + L-alanyl-L-glutamate [cytosol] + H+ [cytosol] + phosphate [cytosol]
   Genes: g.545.peg.933 or g.545.peg.619 or g.545.peg.799 or g.545.peg.148 or (g.545.peg.1098 or g.545.peg.899)

12. L-alanylglycine transport via ABC system
   L-alanylglycine [extracellular space] + ATP [cytosol] + H2O [cytosol] → ADP [cytosol] + L-alanylglycine [cytosol] + H+ [cytosol] + phosphate [cytosol]
   Genes: g.545.peg.933 or g.545.peg.619 or g.545.peg.799 or g.545.peg.148 or (g.545.peg.1098 or g.545.peg.899)

13. L-alanyl-L-histidine transport via ABC system
   L-alanyl-L-histidine [extracellular space] + ATP [cytosol] + H2O [cytosol] → ADP [cytosol] + L-alanyl-L-histidine [cytosol] + H+ [cytosol] + phosphate [cytosol]
   Genes: g.545.peg.933 or g.545.peg.619 or g.545.peg.799 or g.545.peg.148 or (g.545.peg.1098 or g.545.peg.899)

14. L-alanyl-L-leucine transport via ABC system
   L-alanyl-L-leucine [extracellular space] + ATP [cytosol] + H2O [cytosol] → ADP [cytosol] + L-alanyl-L-leucine [cytosol] + H+ [cytosol] + phosphate [cytosol]
   Genes: g.545.peg.933 or g.545.peg.619 or g.545.peg.799 or g.545.peg.148 or (g.545.peg.899 or g.545.peg.1098)

15. L-alanyl-L-threonine transport via ABC system
   L-alanyl-L-threonine [extracellular space] + ATP [cytosol] + H2O [cytosol] → ADP [cytosol] + L-alanyl-L-threonine [cytosol] + H+ [cytosol] + phosphate [cytosol]
   Genes: g.545.peg.933 or g.545.peg.619 or g.545.peg.799 or g.545.peg.148 or (g.545.peg.1098 or g.545.peg.899)

16. L-Alanine Reversible Transport via Proton Symport
   L-alanine [extracellular space] + H+ [extracellular space] ⇌ L-alanine [cytosol] + H+ [cytosol]

17. arbutin transport via PEP:Pyr PTS
   Arbutin [extracellular space] + Phosphoenolpyruvate [cytosol] → Arbutin 6-phosphate [cytosol] + pyruvate [cytosol]
   Genes: g.545.peg.1645 and unknown genes and g.545.peg.1460 and unknown gene

18. L-arginine transport via ABC system, EC 3.6.3.21
   L-argininium(1+) [extracellular space] + ATP [cytosol] + H2O [cytosol] → ADP [cytosol] + L-argininium(1+) [cytosol] + H+ [cytosol] + phosphate [cytosol]
   Genes: g.545.peg.449 or g.545.peg.226 or g.545.peg.352

19. Y+Lat2 Utilized Transport
   L-argininium(1+) [extracellular space] + Ornithine [cytosol] ⇌ L-argininium(1+) [cytosol] + Ornithine [extracellular space]
   Genes: g.545.peg.818

20. L arginine transport in via proton symport
   L-argininium(1+) [extracellular space] + H+ [extracellular space] → L-argininium(1+) [cytosol] + H+ [cytosol]

21. L-asparagine reversible transport via proton symport
   L-asparagine [extracellular space] + H+ [extracellular space] ⇌ L-asparagine [cytosol] + H+ [cytosol]
   Genes: g.545.peg.876

22. L-aspartate reversible transport via proton symport
   L-aspartate(1-) [extracellular space] + H+ [extracellular space] ⇌ L-aspartate(1-) [cytosol] + H+ [cytosol]
   Genes: g.545.peg.876 and unknown gene

23. Calcium transport via proton antiport, irreversible
   calcium(2+) [extracellular space] + H+ [cytosol] → calcium(2+) [cytosol] + H+ [extracellular space]
   Genes: unknown gene

24. L-cysteinylglycine transport via ABC system
   ATP [cytosol] + L-cysteinylglycine [extracellular space] + H2O [cytosol] → ADP [cytosol] + L-cysteinylglycine [cytosol] + H+ [cytosol] + phosphate [cytosol]
   Genes: g.545.peg.933 or g.545.peg.619 or g.545.peg.799 or g.545.peg.148 or (g.545.peg.1098 or g.545.peg.899)

25. choline transport via proton symport, reversible
   Choline [extracellular space] + H+ [extracellular space] ⇌ Choline [cytosol] + H+ [cytosol]
   Genes: g.545.peg.1195

26. CO2 Transporter via Diffusion
   CO2 [extracellular space] ⇌ CO2 [cytosol]
   Genes: unknown gene

27. cobalt transport in/out via permease (no H+)
   Co2+ [cytosol] ⇌ Co2+ [extracellular space]
   Genes: g.545.peg.701

28. L-cysteine reversible transport via proton symport
   L-cysteine [extracellular space] + H+ [extracellular space] ⇌ L-cysteine [cytosol] + H+ [cytosol]

29. Copper transport via ABC system, EC 3.6.3.4
   ATP [cytosol] + Cu2+ [extracellular space] + H2O [cytosol] → ADP [cytosol] + Cu2+ [cytosol] + H+ [cytosol] + phosphate [cytosol]
   Genes: unknown gene

30. M-diaminopimelic acid ABC transport
   meso-2,6-Diaminoheptanedioate [extracellular space] + ATP [cytosol] + H2O [cytosol] → meso-2,6-Diaminoheptanedioate [cytosol] + ADP [cytosol] + H+ [cytosol] + phosphate [cytosol]
   Genes: unknown gene

31. deoxycytidine transport in via proton symport reversible
   Deoxycytidine [extracellular space] + H+ [extracellular space] ⇌ Deoxycytidine [cytosol] + H+ [cytosol]

32. Dopamine transport out via proton symport
   dopaminium(1+) [cytosol] + H+ [cytosol] → dopaminium(1+) [extracellular space] + H+ [extracellular space]

33. Deoxyribose transport via ABC system
   ATP [cytosol] + 2-deoxy-D-ribose [extracellular space] + H2O [cytosol] → ADP [cytosol] + 2-deoxy-D-ribose [cytosol] + H+ [cytosol] + phosphate [cytosol]
   Genes: g.545.peg.1265 and g.545.peg.1569 and g.545.peg.1708 and g.545.peg.1656

34. D-Lactate Transport via Proton Symport
   H+ [extracellular space] + (R)-lactate [extracellular space] ⇌ H+ [cytosol] + (R)-lactate [cytosol]

35. iron (II) transport via ABC system
   ATP [cytosol] + Fe2+ [extracellular space] + H2O [cytosol] → ADP [cytosol] + Fe2+ [cytosol] + H+ [cytosol] + phosphate [cytosol]

36. Fe2 NAD oxidoreductase
   2 Fe2+ + H+ + NAD+ ⇌ 2 Fe3+ + NADH  (cytosol)
   Genes: g.545.peg.1037

37. iron (III) transport via ABC system, EC 3.6.3.30
   ATP [cytosol] + Fe3+ [extracellular space] + H2O [cytosol] → ADP [cytosol] + Fe3+ [cytosol] + H+ [cytosol] + phosphate [cytosol]
   Genes: unknown gene

38. Ferrichrome transport via ABC module
   ATP [cytosol] + Ferrichrome [extracellular space] + H2O [cytosol] → ADP [cytosol] + Ferrichrome [cytosol] + H+ [cytosol] + phosphate [cytosol]
   Genes: unknown gene and g.545.peg.132 and unknown genes

39. Folate transport via proton simport
   Folate [extracellular space] + H+ [extracellular space] ⇌ Folate [cytosol] + H+ [cytosol]
   Genes: unknown gene

40. formate transport in via proton symport
   Formate [extracellular space] + H+ [extracellular space] ⇌ Formate [cytosol] + H+ [cytosol]

41. D-fructose transport via PEP:Pyr PTS
   D-Fructose [extracellular space] + Phosphoenolpyruvate [cytosol] → D-Fructose 1-phosphate [cytosol] + pyruvate [cytosol]
   Genes: g.545.peg.263 and g.545.peg.486 and g.545.peg.1645 and g.545.peg.1460 and g.545.peg.263

42. fumarate reversible transport via symport
   Fumarate [extracellular space] + H+ [extracellular space] ⇌ Fumarate [cytosol] + H+ [cytosol]
   Genes: g.545.peg.876

43. Galactitol transport via PEP:Pyr PTS
   galactitol [extracellular space] + Phosphoenolpyruvate [cytosol] → Galactitol 1-phosphate [cytosol] + pyruvate [cytosol]
   Genes: unknown gene and g.545.peg.1645 and unknown gene and g.545.peg.1460 and unknown gene

44. D-galactose transport via ABC system, EC 3.6.3.17
   ATP [cytosol] + D-Galactose [extracellular space] + H2O [cytosol] → ADP [cytosol] + D-Galactose [cytosol] + H+ [cytosol] + phosphate [cytosol]
   Genes: g.545.peg.478 and g.545.peg.568 and g.545.peg.798

45. D-glucosamine transport via PEP:Pyr PTS
   D-Glucosamine [extracellular space] + Phosphoenolpyruvate [cytosol] → D-Glucosamine 6-phosphate [cytosol] + pyruvate [cytosol]
   Genes: g.545.peg.1460 and g.545.peg.1645

46. Glycoaldehydye reversible transport
   glycolaldehyde [extracellular space] ⇌ glycolaldehyde [cytosol]

47. D-glucose transport via ABC system, EC 3.6.3.17
   ATP [cytosol] + D-glucose [extracellular space] + H2O [cytosol] → ADP [cytosol] + D-glucose [cytosol] + H+ [cytosol] + phosphate [cytosol]

48. D-glucose transport via PEP:Pyr PTS
   D-glucose [extracellular space] + Phosphoenolpyruvate [cytosol] → D-Glucose 6-phosphate [cytosol] + pyruvate [cytosol]
   Genes: unknown genes and g.545.peg.1704) or (unknown gene and g.545.peg.1704 and g.545.peg.1460 and g.545.peg.1645 and unknown gene)

49. L-glutamine reversible transport via proton symport
   L-glutamine [extracellular space] + H+ [extracellular space] ⇌ L-glutamine [cytosol] + H+ [cytosol]

50. L-glutamate transport via proton symport, reversible
   L-glutamate(1-) [extracellular space] + H+ [extracellular space] ⇌ L-glutamate(1-) [cytosol] + H+ [cytosol]

51. Glycyl-L-asparagine transport via ABC system
   ATP [cytosol] + Glycyl-L-asparagine [extracellular space] + H2O [cytosol] → ADP [cytosol] + Glycyl-L-asparagine [cytosol] + H+ [cytosol] + phosphate [cytosol]
   Genes: g.545.peg.933 or g.545.peg.619 or g.545.peg.799 or g.545.peg.148 or (g.545.peg.899 or g.545.peg.1098)

52. Glycyl-L-aspartate transport via ABC system
   ATP [cytosol] + Glycyl-L-aspartate [extracellular space] + H2O [cytosol] → ADP [cytosol] + Glycyl-L-aspartate [cytosol] + H+ [cytosol] + phosphate [cytosol]
   Genes: g.545.peg.933 or g.545.peg.619 or g.545.peg.799 or g.545.peg.148 or (g.545.peg.899 or g.545.peg.1098)

53. glycerol-3-phosphate transport in via proton symport
   Glycerol 3-phosphate [extracellular space] + H+ [extracellular space] ⇌ Glycerol 3-phosphate [cytosol] + H+ [cytosol]
   Genes: g.545.peg.974

54. Gly-Cys ABC transporter
   ATP [cytosol] + Gly-Cys [extracellular space] + H2O [cytosol] → ADP [cytosol] + Gly-Cys [cytosol] + H+ [cytosol] + phosphate [cytosol]
   Genes: g.545.peg.933 or g.545.peg.619 or g.545.peg.799 or g.545.peg.148 or (g.545.peg.899 or g.545.peg.1098)

55. Glycerol Transport via Channel
   Glycerol [cytosol] ⇌ Glycerol [extracellular space]
   Genes: g.545.peg.269

56. Glycyl-L-glutamine transport via ABC system
   ATP [cytosol] + Glycyl-L-glutamine [extracellular space] + H2O [cytosol] → ADP [cytosol] + Glycyl-L-glutamine [cytosol] + H+ [cytosol] + phosphate [cytosol]
   Genes: g.545.peg.933 or g.545.peg.619 or g.545.peg.799 or g.545.peg.148 or (g.545.peg.899 or g.545.peg.1098)

57. Glycyl-L-glutamate transport via ABC system
   ATP [cytosol] + Glycyl-L-glutamate [extracellular space] + H2O [cytosol] → ADP [cytosol] + Glycyl-L-glutamate [cytosol] + H+ [cytosol] + phosphate [cytosol]
   Genes: g.545.peg.933 or g.545.peg.619 or g.545.peg.799 or g.545.peg.148 or (g.545.peg.899 or g.545.peg.1098)

58. Transport of Glycylleucine by the Apical Pept1 Amino Acid Transporters
   Glycylleucine [extracellular space] + H+ [extracellular space] → Glycylleucine [cytosol] + H+ [cytosol]
   Genes: g.545.peg.933 or g.545.peg.619 or g.545.peg.799 or g.545.peg.148 or (g.545.peg.899 or g.545.peg.1098)

59. Glycyl-L-methionine transport via ABC system
   ATP [cytosol] + Glycyl-L-methionine [extracellular space] + H2O [cytosol] → ADP [cytosol] + Glycyl-L-methionine [cytosol] + H+ [cytosol] + phosphate [cytosol]
   Genes: g.545.peg.933 or g.545.peg.619 or g.545.peg.799 or g.545.peg.148 or (g.545.peg.1098 or g.545.peg.899)

60. Glycyl-L-phenylalanine transport via ABC system
   ATP [cytosol] + Glycylphenylalanine [extracellular space] + H2O [cytosol] → ADP [cytosol] + Glycylphenylalanine [cytosol] + H+ [cytosol] + phosphate [cytosol]
   Genes: g.545.peg.933 or g.545.peg.619 or g.545.peg.799 or g.545.peg.148 or (g.545.peg.1098 or g.545.peg.899)

61. Glycyl-L-proline transport via ABC system
   ATP [cytosol] + Glycylproline [extracellular space] + H2O [cytosol] → ADP [cytosol] + Glycylproline [cytosol] + H+ [cytosol] + phosphate [cytosol]
   Genes: g.545.peg.933 or g.545.peg.619 or g.545.peg.799 or g.545.peg.148 or (g.545.peg.1098 or g.545.peg.899)

62. Glycyl-L-tyrosine transport via ABC system
   ATP [cytosol] + Glycyl-L-tyrosine [extracellular space] + H2O [cytosol] → ADP [cytosol] + Glycyl-L-tyrosine [cytosol] + H+ [cytosol] + phosphate [cytosol]
   Genes: g.545.peg.933 or g.545.peg.619 or g.545.peg.799 or g.545.peg.148 or (g.545.peg.899 or g.545.peg.1098)

63. Glycine Reversible Transport via Proton Symport
   Glycine [extracellular space] + H+ [extracellular space] ⇌ Glycine [cytosol] + H+ [cytosol]

64. guanine transport in via proton symport
   Guanine [extracellular space] + H+ [extracellular space] → Guanine [cytosol] + H+ [cytosol]

65. H2O Transport via Diffusion
   H2O [extracellular space] ⇌ H2O [cytosol]
   Genes: unknown gene

66. Hexadecanoate transport via proton symport
   H+ [extracellular space] + Hexadecanoate (n-C16:0) [extracellular space] → H+ [cytosol] + Hexadecanoate (n-C16:0) [cytosol]
   Genes: g.545.peg.624

67. Heme transport via ABC system, EC 3.6.3.41
   ATP [cytosol] + H2O [cytosol] + Protoheme [extracellular space] → ADP [cytosol] + H+ [cytosol] + Protoheme [cytosol] + phosphate [cytosol]
   Genes: unknown gene

68. Histamine transport out via proton symport
   H+ [cytosol] + histamium [cytosol] → H+ [extracellular space] + histamium [extracellular space]

69. L-histidine reversible transport via proton symport
   H+ [extracellular space] + L-histidine [extracellular space] ⇌ H+ [cytosol] + L-histidine [cytosol]

70. L-isoleucine reversible transport via proton symport
   H+ [extracellular space] + L-isoleucine [extracellular space] ⇌ H+ [cytosol] + L-isoleucine [cytosol]
   Genes: g.545.peg.1587

71. L-leucine reversible transport via proton symport
   H+ [extracellular space] + L-leucine [extracellular space] ⇌ H+ [cytosol] + L-leucine [cytosol]
   Genes: g.545.peg.1587

72. L-lysine reversible transport via proton symport
   H+ [extracellular space] + L-lysinium(1+) [extracellular space] ⇌ H+ [cytosol] + L-lysinium(1+) [cytosol]

73. L-Lactate Reversible Transport via Proton Symport
   H+ [extracellular space] + (S)-lactate [extracellular space] ⇌ H+ [cytosol] + (S)-lactate [cytosol]
   Genes: g.545.peg.880

74. maltose transport via PEP:Pyr PTS
   Maltose [extracellular space] + Phosphoenolpyruvate [cytosol] → Maltose 6-phosphate [cytosol] + pyruvate [cytosol]
   Genes: unknown gene and g.545.peg.1645 and unknown gene and g.545.peg.1460

75. L-malate reversible transport via proton symport
   H+ [extracellular space] + (S)-malate(2-) [extracellular space] ⇌ H+ [cytosol] + (S)-malate(2-) [cytosol]
   Genes: g.545.peg.876

76. mannose transport via ABC transporter
   ATP [cytosol] + H2O [cytosol] + D-Mannose [extracellular space] → ADP [cytosol] + H+ [cytosol] + D-Mannose [cytosol] + phosphate [cytosol]

77. D-mannose transport via PEP:Pyr PTS
   D-Mannose [extracellular space] + Phosphoenolpyruvate [cytosol] → D-Mannose 6-phosphate [cytosol] + pyruvate [cytosol]
   Genes: unknown gene and g.545.peg.1460 and unknown genes and g.545.peg.1645

78. L-methionyl-L-alanine transport via ABC system
   ATP [cytosol] + H2O [cytosol] + L-methionyl-L-alanine [extracellular space] → ADP [cytosol] + H+ [cytosol] + L-methionyl-L-alanine [cytosol] + phosphate [cytosol]
   Genes: g.545.peg.933 or g.545.peg.619 or g.545.peg.799 or g.545.peg.148 or (g.545.peg.1098 or g.545.peg.899)

79. D-methionine transport via ABC system
   ATP [cytosol] + H2O [cytosol] + D-Methionine [extracellular space] → ADP [cytosol] + H+ [cytosol] + D-Methionine [cytosol] + phosphate [cytosol]
   Genes: unknown gene and g.545.peg.1252 and g.545.peg.1491

80. L-methionine S-oxide transport via ABC system
   ATP [cytosol] + H2O [cytosol] + L-Methionine Sulfoxide [extracellular space] → ADP [cytosol] + H+ [cytosol] + L-Methionine Sulfoxide [cytosol] + phosphate [cytosol]
   Genes: g.545.peg.1252 and unknown gene and g.545.peg.1491

81. L-methionine-S-oxide reductase, reversible
   L-Methionine Sulfoxide + Reduced thioredoxin ⇌ H2O + L-methionine + Oxidized thioredoxin  (cytosol)
   Genes: g.545.peg.1179

82. L-methionine R-oxide transport via ABC system
   ATP [cytosol] + H2O [cytosol] + L-methionine-R-sulfoxide [extracellular space] → ADP [cytosol] + H+ [cytosol] + L-methionine-R-sulfoxide [cytosol] + phosphate [cytosol]
   Genes: g.545.peg.1252 and unknown gene and g.545.peg.1491

83. L-methionine transport via ABC system
   ATP [cytosol] + H2O [cytosol] + L-methionine [extracellular space] → ADP [cytosol] + H+ [cytosol] + L-methionine [cytosol] + phosphate [cytosol]
   Genes: g.545.peg.1491 and unknown gene and g.545.peg.1252

84. mannitol transport via PEP:Pyr PTS
   D-Mannitol [extracellular space] + Phosphoenolpyruvate [cytosol] → D-Mannitol 1-phosphate [cytosol] + pyruvate [cytosol]
   Genes: unknown genes and g.545.peg.1645 and unknown gene and g.545.peg.1460

85. manganese transport via ABC system, EC 3.6.3.35
   ATP [cytosol] + H2O [cytosol] + Mn2+ [extracellular space] → ADP [cytosol] + H+ [cytosol] + Mn2+ [cytosol] + phosphate [cytosol]
   Genes: g.545.peg.43 and g.545.peg.583 and g.545.peg.753 and g.545.peg.338

86. Nicotinic acid transport by proton symport reversible
   H+ [cytosol] + Nicotinate [cytosol] ⇌ H+ [extracellular space] + Nicotinate [extracellular space]

87. Sodium Proton Antiporter (H:Na Is 1:1)
   H+ [extracellular space] + Sodium [cytosol] ⇌ H+ [cytosol] + Sodium [extracellular space]
   Genes: g.545.peg.1301 or g.545.peg.761 or (g.545.peg.761 and g.545.peg.104)

88. Transport of Ammonium ion
   Ammonium [extracellular space] ⇌ Ammonium [cytosol]

89. NMN permease
   NMN [extracellular space] → NMN [cytosol]
   Genes: g.545.peg.569

90. nitrate transport in via nitrite antiport
   Nitrite [cytosol] + Nitrate [extracellular space] → Nitrite [extracellular space] + Nitrate [cytosol]

91. O2 Transport (Diffusion)
   O2 [extracellular space] ⇌ O2 [cytosol]
   Genes: unknown gene

92. Octadecanoate transport via proton symport
   H+ [extracellular space] + octadecanoate (n-C18:0) [extracellular space] → H+ [cytosol] + octadecanoate (n-C18:0) [cytosol]
   Genes: g.545.peg.624

93. L-phenylalanine reversible transport via proton symport
   H+ [extracellular space] + L-phenylalanine [extracellular space] ⇌ H+ [cytosol] + L-phenylalanine [cytosol]

94. phosphate transport via ABC system, EC 3.6.3.27
   ATP [cytosol] + H2O [cytosol] + phosphate [extracellular space] → ADP [cytosol] + H+ [cytosol] + 2 phosphate [cytosol]
   Genes: g.545.peg.1650 and g.545.peg.1328 and g.545.peg.1100 and g.545.peg.1006

95. Transport of Orthophosphate
   H+ [extracellular space] + phosphate [extracellular space] ⇌ H+ [cytosol] + phosphate [cytosol]
   Genes: g.545.peg.196

96. Pantothenate sodium symporter
   Sodium [extracellular space] + (R)-Pantothenate [extracellular space] → Sodium [cytosol] + (R)-Pantothenate [cytosol]
   Genes: g.545.peg.387

97. propionate transporter, irreversible
   propionate [cytosol] → propionate [extracellular space]

98. Diphosphate export via proton symport
   H+ [cytosol] + Diphosphate [cytosol] → H+ [extracellular space] + Diphosphate [extracellular space]
   Genes: g.545.peg.196

99. 3-phenylpropionate transport via proton symport, reversible
   H+ [extracellular space] + Phenylpropanoate [extracellular space] ⇌ H+ [cytosol] + Phenylpropanoate [cytosol]
   Genes: g.545.peg.164

100. proline transporter
   Sodium [extracellular space] + L-proline [extracellular space] ⇌ Sodium [cytosol] + L-proline [cytosol]
   Genes: g.545.peg.1201

101. Putrescine-ABC transport, EC 3.6.3.31
   ATP [cytosol] + H2O [cytosol] + Putrescine [extracellular space] → ADP [cytosol] + H+ [cytosol] + phosphate [cytosol] + Putrescine [cytosol]
   Genes: g.545.peg.1697 and (g.545.peg.1487 or g.545.peg.1596) and unknown genes and g.545.peg.1111 and g.545.peg.1595 and unknown gene

102. Pyridoxamine transport via ECF transporter
   ATP [cytosol] + H2O [cytosol] + Pyridoxamine [extracellular space] → ADP [cytosol] + H+ [cytosol] + phosphate [cytosol] + Pyridoxamine [cytosol]

103. Pyridoxine transport via ECF transporter
   ATP [cytosol] + H2O [cytosol] + Pyridoxine [extracellular space] → ADP [cytosol] + H+ [cytosol] + phosphate [cytosol] + Pyridoxine [cytosol]

104. Pyridoxal transport via ECF transporter
   ATP [cytosol] + H2O [cytosol] + Pyridoxal [extracellular space] → ADP [cytosol] + H+ [cytosol] + phosphate [cytosol] + Pyridoxal [cytosol]

105. salicin transport via PEP:Pyr PTS
   Phosphoenolpyruvate [cytosol] + Salicin [extracellular space] → pyruvate [cytosol] + Salicin 6-phosphate [cytosol]
   Genes: unknown gene and g.545.peg.1645 and g.545.peg.1460 and unknown genes

106. D sorbitol transport via PEPPyr PTS
   Phosphoenolpyruvate [cytosol] + D-glucitol [extracellular space] → pyruvate [cytosol] + D-Sorbitol 6-phosphate [cytosol]
   Genes: unknown gene and g.545.peg.1645 and g.545.peg.1460 and unknown genes

107. L-serine reversible transport via proton symport
   H+ [extracellular space] + L-serine [extracellular space] ⇌ H+ [cytosol] + L-serine [cytosol]

108. Siroheme transport via ABC system
   ATP [cytosol] + H2O [cytosol] + Siroheme [extracellular space] → ADP [cytosol] + H+ [cytosol] + phosphate [cytosol] + Siroheme [cytosol]

109. spermidine transport via ABC system, EC 3.6.3.31
   ATP [cytosol] + H2O [cytosol] + Spermidine [extracellular space] → ADP [cytosol] + H+ [cytosol] + phosphate [cytosol] + Spermidine [cytosol]
   Genes: g.545.peg.1595 and unknown gene and (g.545.peg.1487 or g.545.peg.1596) and g.545.peg.1697 and unknown genes and g.545.peg.1111

110. Dopamine transport out via proton symport
   H+ [cytosol] + serotonin(1+) [cytosol] → H+ [extracellular space] + serotonin(1+) [extracellular space]

111. succinate transport via proton symport
   H+ [extracellular space] + Succinate [extracellular space] ⇌ H+ [cytosol] + Succinate [cytosol]

112. sucrose transport via PEP:Pyr PTS
   Phosphoenolpyruvate [cytosol] + Sucrose [extracellular space] → pyruvate [cytosol] + Sucrose 6-phosphate [cytosol]
   Genes: g.545.peg.1645 and g.545.peg.1460 and unknown genes

113. sulfate transport via ABC system, EC 3.6.3.25
   ATP [cytosol] + H2O [cytosol] + sulfate [extracellular space] → ADP [cytosol] + H+ [cytosol] + phosphate [cytosol] + sulfate [cytosol]
   Genes: g.545.peg.743

114. thiamine transport via ABC system
   ATP [cytosol] + H2O [cytosol] + Thiamin [extracellular space] → ADP [cytosol] + H+ [cytosol] + phosphate [cytosol] + Thiamin [cytosol]
   Genes: g.545.peg.965 and g.545.peg.257 and g.545.peg.150

115. L-threonine reversible transport via proton symport
   H+ [extracellular space] + L-threonine [extracellular space] ⇌ H+ [cytosol] + L-threonine [cytosol]

116. trehalose transport via PEP:Pyr PTS, EC 2.7.1.69
   Phosphoenolpyruvate [cytosol] + Trehalose [extracellular space] → pyruvate [cytosol] + alpha,alpha-Trehalose 6-phosphate [cytosol]
   Genes: unknown genes and g.545.peg.1460 and g.545.peg.1645

117. L-tryptophan reversible transport via proton symport
   H+ [extracellular space] + L-tryptophan [extracellular space] ⇌ H+ [cytosol] + L-tryptophan [cytosol]
   Genes: g.545.peg.345

118. Tryptamine transport out via proton symport
   H+ [cytosol] + tryptaminium [cytosol] → H+ [extracellular space] + tryptaminium [extracellular space]

119. Tetradecanoate transport via proton symport
   H+ [extracellular space] + tetradecanoate (n-C14:0) [extracellular space] → H+ [cytosol] + tetradecanoate (n-C14:0) [cytosol]
   Genes: g.545.peg.624

120. Tyramine transport in via proton symport reversible
   H+ [extracellular space] + tyraminium [extracellular space] ⇌ H+ [cytosol] + tyraminium [cytosol]

121. L-tyrosine reversible transport via proton symport
   H+ [extracellular space] + L-tyrosine [extracellular space] ⇌ H+ [cytosol] + L-tyrosine [cytosol]
   Genes: g.545.peg.984 or g.545.peg.1602

122. uracil transport in via proton symport reversible
   H+ [extracellular space] + uracil [extracellular space] ⇌ H+ [cytosol] + uracil [cytosol]
   Genes: g.545.peg.1746

123. L-valine reversible transport via proton symport
   H+ [extracellular space] + L-valine [extracellular space] ⇌ H+ [cytosol] + L-valine [cytosol]
   Genes: g.545.peg.1587

124. D-xylose transport via ABC system
   ATP [cytosol] + H2O [cytosol] + aldehydo-D-xylose [extracellular space] → ADP [cytosol] + H+ [cytosol] + phosphate [cytosol] + aldehydo-D-xylose [cytosol]

125. Major Facilitator (Mfs) Tcdb:2.A.18.6.3
   L-glutamate(1-) [extracellular space] + Sodium [extracellular space] → L-glutamate(1-) [cytosol] + Sodium [cytosol]
   Genes: g.545.peg.522

126. Major Facilitator(MFS) TCDB:2.A.1.14.6
   Chloride [extracellular space] ⇌ Chloride [cytosol]
   Genes: g.545.peg.47

127. cadmium transport out via antiport, reversible
   Cadmium [cytosol] + H+ [extracellular space] + potassium [extracellular space] ⇌ Cadmium [extracellular space] + H+ [cytosol] + potassium [cytosol]
   Genes: g.545.peg.1058

128. potassium transport via uniport reversible (facilitated diffusion)
   potassium [extracellular space] ⇌ potassium [cytosol]
   Genes: g.545.peg.1377

129. potassium proton antiporter irreversible
   H+ [extracellular space] + potassium [cytosol] → H+ [cytosol] + potassium [extracellular space]
   Genes: g.545.peg.127 or g.545.peg.796

130. Zinc transport out via antiport
   H+ [extracellular space] + potassium [extracellular space] + Zinc [cytosol] ⇌ H+ [cytosol] + potassium [cytosol] + Zinc [extracellular space]
   Genes: g.545.peg.1058

131. zinc transport via ABC system, EC 3.6.3.5
   ATP [cytosol] + H2O [cytosol] + Zinc [extracellular space] → ADP [cytosol] + H+ [cytosol] + phosphate [cytosol] + Zinc [cytosol]
   Genes: g.545.peg.882 and g.545.peg.61 and g.545.peg.1544

132. magnesium transport via ABC system, EC 3.6.3.2
   ATP [cytosol] + H2O [cytosol] + magnesium [extracellular space] → ADP [cytosol] + H+ [cytosol] + magnesium [cytosol] + phosphate [cytosol]
   Genes: unknown gene

133. magnesium transport in/out via permease (no H+)
   magnesium [cytosol] ⇌ magnesium [extracellular space]
   Genes: g.545.peg.701

134. D-ribose transport out via ABC system
   ATP [cytosol] + H2O [cytosol] + D-ribose [cytosol] → ADP [cytosol] + H+ [cytosol] + phosphate [cytosol] + D-ribose [extracellular space]
   Genes: g.545.peg.1265 and g.545.peg.1569 and g.545.peg.1656 and g.545.peg.1708

135. D-ribose transport via ABC system, EC 3.6.3.17
   ATP [cytosol] + H2O [cytosol] + D-ribose [extracellular space] → ADP [cytosol] + H+ [cytosol] + phosphate [cytosol] + D-ribose [cytosol]
   Genes: g.545.peg.1708 and g.545.peg.1656 and g.545.peg.1569 and g.545.peg.1265

Genes: g.545.peg.1645, g.545.peg.1460, g.545.peg.933, g.545.peg.619, g.545.peg.799, g.545.peg.148, g.545.peg.899, g.545.peg.1098, g.545.peg.449, g.545.peg.226, g.545.peg.352, g.545.peg.876, g.545.peg.1058, g.545.peg.1195, g.545.peg.701, g.545.peg.1265, g.545.peg.1569, g.545.peg.1708, g.545.peg.1656, g.545.peg.1037, g.545.peg.132, g.545.peg.263, g.545.peg.486, g.545.peg.478, g.545.peg.568, g.545.peg.798, g.545.peg.1704, g.545.peg.974, g.545.peg.269, g.545.peg.624, g.545.peg.1587, g.545.peg.1377, g.545.peg.127, g.545.peg.796, g.545.peg.880, g.545.peg.1252, g.545.peg.1491, g.545.peg.1179, g.545.peg.43, g.545.peg.583, g.545.peg.753, g.545.peg.338, g.545.peg.1301, g.545.peg.761, g.545.peg.104, g.545.peg.569, g.545.peg.1650, g.545.peg.1328, g.545.peg.1100, g.545.peg.1006, g.545.peg.196, g.545.peg.387, g.545.peg.164, g.545.peg.1201, g.545.peg.1697, g.545.peg.1487, g.545.peg.1596, g.545.peg.1111, g.545.peg.1595, g.545.peg.743, g.545.peg.965, g.545.peg.257, g.545.peg.150, g.545.peg.345, g.545.peg.984, g.545.peg.1602, g.545.peg.1746, g.545.peg.882, g.545.peg.61, g.545.peg.1544, g.545.peg.522, g.545.peg.818, g.545.peg.47